YL58 (AGStecher/OMM12-Resource): homocysteine and cysteine interconversion
Organism: Blautia producta
24 reactions and 4 genes.

reaction | equation | compartment | EC | gene rule | PMID
rxn01735_c0: L-Cystine L-Cysteine-lyase (deaminating) | H2O + L-Cystine <-> Pyruvate + NH3 + Thiocysteine | cytosol | 4.4.1.13, 4.4.1.6, 4.4.1.8 | QQQ93901_1 or QQQ95382_1 | -
rxn03263_c0: Selenomethionine methanethiol-lyase (deaminating) | H2O + Selenomethionine <-> NH3 + 2-Oxobutyrate + Methaneselenol | cytosol | 4.4.1.11 | QQQ93901_1 or QQQ95382_1 | -
rxn03374_c0: Selenocystathionine Lysteine-lyase (deaminating) | H2O + Selenocystathionine <-> NH3 + 2-Oxobutyrate + Selenocysteine | cytosol | 4.4.1.1, 4.2.1.15 | QQQ93901_1 or QQQ95382_1 | -
rxn03382_c0: O-Acetylhomoserine succinate-lyase (adding cysteine) | Selenocysteine + O-Acetylhomoserine <-> H+ + Acetate + Selenocystathionine | cytosol | 2.5.1.48 | QQQ93901_1 | -
rxn02302_c0: O-Acetyl-L-homoserine succinate-lyase (adding cysteine) | O-Acetyl-L-homoserine + L-Cysteine <-> H+ + Acetate + Cystathionine | cytosol | 2.5.1.48 | QQQ93901_1 | -
rxn00742_c0: L-cystathionine cysteine-lyase (deaminating; 2-oxobutanoate-forming) | H2O + Cystathionine -> NH3 + 2-Oxobutyrate + L-Cysteine | cytosol | 4.4.1.1, 4.2.1.15 | QQQ93901_1 or QQQ95382_1 | -
rxn00566_c0: L-Cysteine hydrogen-sulfide-lyase (deaminating; pyruvate-forming) | H2O + L-Cysteine -> H+ + Pyruvate + NH3 + H2S | cytosol | 4.4.1.13, 4.4.1.6, 4.4.1.8 | QQQ93901_1 or QQQ95382_1 | -
rxn05909_c0: L-serine hydro-lyase (adding hydrogen sulfide, L-cysteine-forming) | H+ + L-Serine + H2S <-> H2O + L-Cysteine | cytosol | 4.2.1.22, 4.2.1.21 | QQQ91423_1 or QQQ95429_1 | -
rxn01816_c0: O-Succinyl-L-homoserine succinate-lyase (adding cysteine) | H+ + Succinate + Cystathionine <-> L-Cysteine + O-Succinyl-L-homoserine | cytosol | 2.5.1.48 | QQQ93901_1 | -
rxn15395_c0: O-Succinyl-L-homoserine succinate-lyase (adding cysteine) | L-Cysteine + O-Succinyl-L-homoserine <-> H+ + Succinate + (2R)-2-azaniumyl-4-{[(2R)-2-azaniumyl-2-carboxylatoethyl]sulfanyl}butanoate | cytosol | 2.5.1.48 | QQQ93901_1 | -
rxn03383_c0: O4-succinyl-L-homoserine:L-selenocysteine Se-(3-amino-3-carboxypropyl)transferase | Selenocysteine + O-Succinylhomoserine <-> H+ + Succinate + Selenocystathionine | cytosol | 2.5.1.48 | QQQ93901_1 | -
rxn05957_c0: O4-succinyl-L-homoserine:hydrogen sulfide S-(3-amino-3-carboxypropyl)transferase | H2S + O-Succinyl-L-homoserine <-> Succinate + Homocysteine | cytosol | 2.5.1.48 | QQQ93901_1 | -
rxn00953_c0: L-Serine hydro-lyase (adding homocysteine) | L-Serine + Homocysteine <-> H2O + Cystathionine | cytosol | 4.2.1.22, 4.2.1.21 | QQQ91423_1 or QQQ95429_1 | -
rxn00950_c0: Cystathionine L-homocysteine-lyase (deaminating) | H2O + Cystathionine -> Pyruvate + NH3 + Homocysteine | cytosol | 4.4.1.13, 4.4.1.6, 4.4.1.8 | QQQ93901_1 or QQQ95382_1 | -
rxn15167_c0: L-serine hydro-lyase (adding homocysteine; L-cystathionine-forming) | L-Serine + Homocysteine <-> H2O + (2R)-2-azaniumyl-4-{[(2R)-2-azaniumyl-2-carboxylatoethyl]sulfanyl}butanoate | cytosol | 4.2.1.22, 4.2.1.21 | QQQ91423_1 or QQQ95429_1 | -
rxn15166_c0: L-cystathionine L-homocysteine-lyase (deaminating; pyruvate-forming) | H2O + (2R)-2-azaniumyl-4-{[(2R)-2-azaniumyl-2-carboxylatoethyl]sulfanyl}butanoate -> Pyruvate + NH3 + Homocysteine | cytosol | 4.4.1.13, 4.4.1.6, 4.4.1.8 | QQQ93901_1 or QQQ95382_1 | -
rxn03379_c0: Selenocystathionine L-homocysteine-lyase (deaminating) | H2O + Selenocystathionine -> Pyruvate + NH3 + Selenohomocysteine | cytosol | 4.4.1.13, 4.4.1.6, 4.4.1.8 | QQQ93901_1 or QQQ95382_1 | -
rxn03380_c0: L-Serine hydro-lyase (adding homocysteine) | L-Serine + Selenohomocysteine <-> H2O + Selenocystathionine | cytosol | 4.2.1.22, 4.2.1.21 | QQQ91423_1 or QQQ95429_1 | -
rxn06820_c0: O-phosphorylhomoserine:selenocysteine Se-(3-amino-3-carboxypropyl)transferase | Selenocysteine + O-Phosphorylhomoserine <-> Phosphate + H+ + Selenocystathionine | cytosol | 2.5.1.48 | QQQ93901_1 | -
rxn09948_c0: O-succinylhomoserine lyase (methanethiol) | MTTL + O-Succinyl-L-homoserine -> H+ + L-Methionine + Succinate | cytosol | 2.5.1.48 | QQQ93901_1 | -
rxn15500_c0: O-phosphorylhomoserine:selenocysteine Se-(3-amino-3-carboxypropyl)transferase | O-Phospho-L-homoserine + Selenocysteine -> Phosphate + Selenocystathionine | cytosol | 2.5.1.48 | QQQ93901_1 | -
rxn06282_c0: S-Alkyl-L-cysteine alkylthiol-lyase (deaminating) | H2O + H+ + S-Alkyl-L-cysteine -> Pyruvate + NH3 + Alkyl thiol | cytosol | 4.4.1.13, 4.4.1.6, 4.4.1.8 | QQQ93901_1 or QQQ95382_1 | -
rxn06404_c0: RS-CH2-CH(NH3+)COO- thiol-lyase (deaminating) | H2O + H+ + S-Aryl-L-cysteine -> Pyruvate + NH3 + RSH | cytosol | 4.4.1.13, 4.4.1.6, 4.4.1.8 | QQQ93901_1 or QQQ95382_1 | -
rxn14167_c0: 2-Aminobut-2-enoate aminohydrolase (spontaneous) | H2O + 2-Aminobut-2-enoate -> NH3 + 2-Oxobutyrate | cytosol | 4.4.1.2 | QQQ93901_1 or QQQ95382_1 | -